Pantothenate and CoA biosynthesis in Nitrosomonas europaea
Subsystem of iGC535_HCO3High (abzuniga22/gem3), a genome-scale metabolic model of Nitrosomonas europaea. It holds 9 reactions and 7 genes.

reaction | equation | compartment | EC | gene rule | PMID
Aspartate 1-decarboxylase | L-Aspartate + H+ → Beta-Alanine + CO2 | cytosol | 4.1.1.11, 4.1.1.15 | - | -
Pantothenate synthase | Beta-Alanine + ATP + (R)-Pantoate → AMP + H+ + (R)-Pantothenate + Diphosphate | cytosol | 6.3.2.1 | ALW85_RS00415 | -
Pantothenate kinase | ATP + (R)-Pantothenate → D-4'-Phosphopantothenate + ADP + H+ | cytosol | 2.7.1.33 | ALW85_RS12830 | -
Phosphopantothenate-cysteine ligase | D-4'-Phosphopantothenate + CTP + L-Cysteine → N-((R)-4-Phosphopantothenoyl)-L-cysteine + CMP + H+ + Diphosphate | cytosol | 6.3.2.5 | ALW85_RS07655 | -
Phosphopantothenoylcysteine decarboxylase | N-((R)-4-Phosphopantothenoyl)-L-cysteine + H+ → CO2 + Pantetheine 4'-phosphate | cytosol | 4.1.1.36 | ALW85_RS07655 | -
Pantetheine-phosphate adenylyltransferase | ATP + H+ + Pantetheine 4'-phosphate → Dephospho-CoA + Diphosphate | cytosol | 2.7.7.3 | ALW85_RS05055 | -
Dephospho-CoA kinase | ATP + Dephospho-CoA → ADP + CoA + H+ | cytosol | 2.7.1.24 | ALW85_RS03145 | -
3-methyl-2-oxobutanoate hydroxymethyltransferase | 3-Methyl-2-oxobutanoate + H2O + 5,10-Methylenetetrahydrofolate → 2-Dehydropantoate + 5,6,7,8-Tetrahydrofolate | cytosol | 2.1.2.11 | ALW85_RS00410 | -
2-dehydropantoate 2-reductase | 2-Dehydropantoate + H+ + NADPH → NADP+ + (R)-Pantoate | cytosol | 1.1.1.169 | ALW85_RS06890 | -